One subsystem of AGORA2 Helicobacter pylori CPY1124, a genome-scale metabolic model of Helicobacter pylori CPY1124, version 2.01: 15 reactions and 12 genes.
Reactions are grouped by the subsystem they have in other AGORA2 strains.

reaction | equation | compartment | EC | gene rule | PMID
L-aspartate oxidase | L-aspartate + Fumarate => H+ + Iminoaspartate + Succinate | cytoplasm | 1.4.3.16 | - | -
quinolinate synthase | Dihydroxyacetone phosphate + Iminoaspartate => 2 H2O + phosphate + quinolinate(2-) | cytoplasm | 4.1.99.- | 992013.3.74.peg | -
Nicotinate-Nucleotide Diphosphorylase (Carboxylating) | 2 H+ + 5-Phospho-alpha-D-ribose 1-diphosphate + quinolinate(2-) => CO2 + Nicotinate D-ribonucleotide + Diphosphate | cytoplasm | 2.4.2.19 | 992013.3.75.peg | -
Nicotinate-Nucleotide Adenylyltransferase | ATP + H+ + Nicotinate D-ribonucleotide => Deamino-NAD+ + Diphosphate | cytoplasm | 2.7.7.1, 2.7.7.18 | 992013.3.154.peg | -
NAD synthase (nh3) | ATP + Deamino-NAD+ + Ammonium => AMP + H+ + NAD+ + Diphosphate | cytoplasm | 6.3.1.5, 6.3.5.1 | 992013.3.1180.peg | -
Deamino-NAD+ Nucleotidohydrolase | Deamino-NAD+ + H2O <=> AMP + 2 H+ + Nicotinate D-ribonucleotide | cytoplasm | 3.6.1.9 | WP_000708939.1 | -
Nicotinate-nucleotide dimethylbenzimidazole phosphoribosyltransferase | 5,6-Dimethylbenzimidazole + Nicotinate D-ribonucleotide => N1-(5-Phospho-alpha-D-ribosyl)-5,6-dimethylbenzimidazole + H+ + Nicotinate | cytoplasm | 2.4.2.21 | - | -
NAPRTase | H+ + Nicotinate + 5-Phospho-alpha-D-ribose 1-diphosphate => Nicotinate D-ribonucleotide + Diphosphate | cytoplasm | 2.4.2.11 | WP_000559482.1 | -
nucleotide phosphatase | H+ + Nicotinate + alpha-D-Ribose 1-phosphate <=> Nicotinate D-ribonucleoside + phosphate | cytoplasm | 2.4.2.1 | AYS42_RS06610 or WP_000187675.1 or WP_000725406.1 | -
NAD diphosphatase | H2O + NAD+ => AMP + 2 H+ + NMN | cytoplasm | 3.6.1.22, 3.6.1.9 | WP_000708939.1 | -
nicotinamide-nucleotide adenylyltransferase | ATP + H+ + NMN => NAD+ + Diphosphate | cytoplasm | 2.7.7.1, 2.7.7.18 | AYS42_RS00715 | -
NMN phosphatase | ADP + H+ + NMN => ATP + N-Ribosylnicotinamide | cytoplasm | 3.1.3.2 | AYS42_RS05380 | -
Purine-Nucleoside Phosphorylase | phosphate + N-Ribosylnicotinamide <=> H+ + Nicotinamide + alpha-D-Ribose 1-phosphate | cytoplasm | 2.4.2.-, 2.4.2.1 | AYS42_RS06610 or WP_000725406.1 or WP_000187675.1 | -
NAD Kinase | ATP + NAD+ => ADP + H+ + NADP+ | cytoplasm | 2.7.1.23 | AYS42_RS07520 | -
NAD kinase (dTTP) | dTTP + NAD+ => dTDP + H+ + NADP+ | cytoplasm | 2.7.1.23 | AYS42_RS07520 | -

Genes: WP_000708939.1, AYS42_RS07520, 992013.3.1180.peg, WP_000559482.1, AYS42_RS00715, AYS42_RS05380, 992013.3.154.peg, 992013.3.75.peg, AYS42_RS06610, WP_000187675.1, WP_000725406.1, 992013.3.74.peg

Subsystem: NAD metabolism